SRR9220471.asm1 (Gibbons-Lab/2021_microbiome_course_data): Polyprenyl Metabolism
Organism: an organism or community that the file does not name
8 reactions and 3 genes.
The model file names no subsystems; reactions are grouped by the subsystem or pathway that their identifiers have in BiGG, VMH, KEGG or MetaCyc, so a group may be only a fragment of its pathway.

- 2-C-methyl-D-erythritol 2,4-cyclodiphosphate + 2 Reduced ferredoxin => 2 Oxidized ferredoxin + H2O + Hmbpp c in the cytosol. HMEDS, encoded by k141_15_196.
- 2 H+ + Hmbpp c + NADH => H2O + Isopentenyl diphosphate + NAD+ in the cytosol. HMEDR, encoded by k141_15_109.
- Farnesyl diphosphate + 7 Isopentenyl diphosphate => (E,E,E,E,E,E,E,Z,Z) Decaprenyl diphosphate + 7 Diphosphate in the cytosol. DCPDPS, no gene assigned.
- (E,E,E,E,E,E,E,Z,Z) Decaprenyl diphosphate + Isopentenyl diphosphate + H+ => Diphosphate + Undecaprenyl diphosphate in the cytosol. UDPDPS2, encoded by k141_15_193.
- Farnesyl diphosphate + 7 Isopentenyl diphosphate => All trans Decaprenyl diphosphate + 7 Diphosphate in the cytosol. Decaprenyl synthase (EC 2.5.1.91), encoded by k141_15_193.
- All trans Decaprenyl diphosphate + Isopentenyl diphosphate + H+ => Diphosphate + Undecaprenyl diphosphate in the cytosol. Undecaprenyl-diphosphate synthase, encoded by k141_15_193.
- Geranylgeranyl diphosphate + 7 Isopentenyl diphosphate + H+ => 7 Diphosphate + Undecaprenyl diphosphate in the cytosol. IPDPUDCT, encoded by k141_15_193.
- 2-C-methyl-D-erythritol 2,4-cyclodiphosphate + H+ => 1-hydroxy-2-methyl-2-(E)-butenyl 4-diphosphate + H2O in the cytosol. 2C-methyl-D-erythritol 2,4 cyclodiphosphate dehydratase, encoded by k141_15_196.

Genes: k141_15_193, k141_15_109, k141_15_196